One subsystem of EMBL GEMs Clostridium paraputrificum AGR2156, a genome-scale metabolic model of Clostridium paraputrificum AGR2156: 20 reactions and 24 genes.
The model file names no subsystems; reactions are grouped by the subsystem or pathway that their identifiers have in BiGG, VMH, KEGG or MetaCyc, so a group may be only a fragment of its pathway.

1. 3-deoxy-D-arabino-heptulosonate 7-phosphate synthetase, EC 2.5.1.54
   D-Erythrose 4-phosphate + H2O + Phosphoenolpyruvate => 2-Dehydro-3-deoxy-D-arabino-heptonate 7-phosphate + Phosphate  (cytosol)
   Genes: aroF [WP_027097119_1]

2. 3-dehydroquinate synthase, EC 4.2.3.4
   2-Dehydro-3-deoxy-D-arabino-heptonate 7-phosphate => 3-Dehydroquinate + Phosphate  (cytosol)
   Genes: aroB [WP_027097118_1]

3. 3-dehydroquinate dehydratase, irreversible, EC 4.2.1.10
   3-Dehydroquinate => 3-Dehydroshikimate + H2O  (cytosol)
   Genes: aroQ [WP_027097112_1]

4. Shikimate dehydrogenase, EC 1.1.1.282
   3-Dehydroshikimate + H+ + NADPH <=> NADP+ + Shikimate  (cytosol)
   Genes: aroE [WP_027097114_1]

5. Shikimate kinase, EC 2.7.1.71
   ATP + Shikimate => ADP + H+ + Shikimate 5-phosphate  (cytosol)
   Genes: G594_RS0102485 [WP_027097113_1]

6. 3-phosphoshikimate 1-carboxyvinyltransferase, EC 2.5.1.19
   Phosphoenolpyruvate + Shikimate 5-phosphate <=> 5-O-(1-Carboxyvinyl)-3-phosphoshikimate + Phosphate  (cytosol)
   Genes: aroA [WP_027097117_1]

7. Chorismate synthase, EC 4.2.3.5
   5-O-(1-Carboxyvinyl)-3-phosphoshikimate => Chorismate + Phosphate  (cytosol)
   Genes: aroC [WP_027097116_1]

8. Anthranilate synthase, EC 4.1.3.27
   Chorismate + L-Glutamine => Anthranilate + L-Glutamate + H+ + Pyruvate  (cytosol)
   Genes: G594_RS0108135 [WP_027098130_1] or (G594_RS0108135 [WP_027098130_1] and trpE [WP_027098131_1])

9. Anthranilate phosphoribosyltransferase, EC 2.4.2.18
   Anthranilate + 5-Phospho-alpha-D-ribose 1-diphosphate => Diphosphate + N-(5-Phospho-D-ribosyl)anthranilate  (cytosol)
   Genes: trpD [WP_027098129_1] or G594_RS0108135 [WP_027098130_1]

10. Phosphoribosylanthranilate isomerase (irreversible), EC 5.3.1.24
   N-(5-Phospho-D-ribosyl)anthranilate => 1-(2-Carboxyphenylamino)-1-deoxy-D-ribulose 5-phosphate  (cytosol)
   Genes: WP_051195943.1

11. Indole-3-glycerol-phosphate synthase, EC 4.1.1.48
   1-(2-Carboxyphenylamino)-1-deoxy-D-ribulose 5-phosphate + H+ => C'-(3-Indolyl)-glycerol 3-phosphate + CO2 + H2O  (cytosol)
   Genes: trpC [WP_027098128_1]

12. Tryptophan synthase (indoleglycerol phosphate), EC 4.2.1.20
   C'-(3-Indolyl)-glycerol 3-phosphate + L-Serine => Glyceraldehyde 3-phosphate + H2O + L-Tryptophan  (cytosol)
   Genes: trpA [WP_027098125_1] and trpB [WP_027098126_1]

13. Tryptophan synthase (indoleglycerol phosphate), EC 4.2.1.20
   C'-(3-Indolyl)-glycerol 3-phosphate => Glyceraldehyde 3-phosphate + Indole  (cytosol)
   Genes: trpA [WP_027098125_1]

14. Tryptophan synthase (indole), EC 4.2.1.20
   Indole + L-Serine => H2O + L-Tryptophan  (cytosol)
   Genes: trpB [WP_027098126_1]

15. Phenylalanine transaminase, EC 2.6.1.9
   2-Oxoglutarate + L-Phenylalanine <=> L-Glutamate + Phenylpyruvate  (cytosol)
   Genes: hisC [WP_027096829_1] or G594_RS0106810 [WP_027097897_1] or G594_RS0108050 [WP_027098113_1] or G594_RS0114940 [WP_027099293_1] or G594_RS0114955 [WP_027099294_1] or G594_RS0116095 [WP_027099478_1] or G594_RS0116870 [WP_034867027_1]

16. Tyrosine transaminase, EC 2.6.1.1, 2.6.1.5, 2.6.1.57
   2-Oxoglutarate + L-Tyrosine <=> 3-(4-Hydroxyphenyl)pyruvate + L-Glutamate  (cytosol)
   Genes: hisC [WP_027096829_1] or G594_RS0106810 [WP_027097897_1] or G594_RS0114940 [WP_027099293_1] or G594_RS0114955 [WP_027099294_1] or G594_RS0116095 [WP_027099478_1] or G594_RS0116870 [WP_034867027_1]

17. Chorismate mutase, EC 5.4.99.5
   Chorismate => Prephenate  (cytosol)
   Genes: G594_RS0100940 [WP_027096836_1] or pheA [WP_027097115_1] or aroF [WP_027097119_1]

18. Prephenate dehydrogenase, EC 1.3.1.12
   NAD+ + Prephenate => 3-(4-Hydroxyphenyl)pyruvate + CO2 + NADH  (cytosol)
   Genes: G594_RS0102470 [WP_027097110_1]

19. Prephenate dehydratase, EC 4.2.1.91
   H+ + Prephenate => CO2 + H2O + Phenylpyruvate  (cytosol)
   Genes: pheA [WP_027097115_1]

20. Indolepyruvate ferredoxin oxidoreductase
   CoA + Indolepyruvate + Ferredoxin (oxidized form 4:2) <=> CO2 + H+ + Ferredoxin (reduced form 4:2) + S-2-(indol-3-yl)acetyl-CoA  (cytosol)

Genes: trpD, G594_RS0108135, trpE, G594_RS0100940, pheA, aroF, aroC, aroB, aroQ, trpC, hisC, G594_RS0106810, G594_RS0108050, G594_RS0114940, G594_RS0114955, G594_RS0116095, G594_RS0116870, G594_RS0102470, WP_051195943.1, aroA, aroE, G594_RS0102485, trpA, trpB

Subsystem: Tyrosine, Tryptophan, and Phenylalanine Metabolism